One subsystem of AGORA2 Pseudomonas aeruginosa ATCC 14886, a genome-scale metabolic model of Pseudomonas aeruginosa ATCC 14886, version 2.01: 9 reactions and 23 genes.
Reactions are grouped by the subsystem they have in other AGORA2 strains.

reaction | equation | compartment | EC | gene rule | PMID
Carbamoyl-Phosphate Synthase (Glutamine-Hydrolysing) | 2 ATP + L-glutamine + H2O + Bicarbonate -> 2 ADP + Carbamoyl phosphate + L-glutamate + 2 H+ + phosphate | cytoplasm | 6.3.5.5 | 1163392.3.5286_1.peg or 1163392.3.5288_4.peg | -
aspartate carbamoyltransferase | L-aspartate + Carbamoyl phosphate -> N-Carbamoyl-L-aspartate + H+ + phosphate | cytoplasm | 2.1.3.2 | 1163392.3.446_5.peg | -
Dihydroorotase | (S)-dihydroorotate + H2O <-> N-Carbamoyl-L-aspartate + H+ | cytoplasm | 3.5.2.3 | 1163392.3.1654_6.peg or 1163392.3.2081_6.peg or 1163392.3.445_6.peg | -
CTP Synthase (Glutamine) | ATP + L-glutamine + H2O + UTP -> ADP + CTP + L-glutamate + 2 H+ + phosphate | cytoplasm | 6.3.4.2 | 1163392.3.1537_19.peg | -
dihydoorotic acid dehydrogenase (quinone8) | (S)-dihydroorotate + Ubiquinone-8 -> Orotate + Ubiquinol-8 | cytoplasm | 1.3.5.2 | 1163392.3.2485_7.peg | -
Orotidine-5-phosphate pyrophosphate phosphoribosyltransferase | Orotate + 5-Phospho-alpha-D-ribose 1-diphosphate -> Orotidine 5-phosphate + Diphosphate | cytoplasm | 2.4.2.10 | 1163392.3.5892_13.peg | -
Orotidine-5-Phosphate Decarboxylase | H+ + Orotidine 5-phosphate -> CO2 + UMP | cytoplasm | 4.1.1.23 | 1163392.3.2667_14.peg | -
dihydroorotic acid (menaquinone-8) | (S)-dihydroorotate + Menaquinone 8 -> Menaquinol 8 + Orotate | cytoplasm | 1.3.5.2 | 1163392.3.2485_7.peg | -
yUMP synthetase | alpha-D-Ribose 5-phosphate + uracil <-> H2O + Pseudouridine 5-phosphate | cytoplasm | 4.2.1.70 | ((PABE171_RS22015 or PABE171_RS09725) and PABE171_RS26505) or ((WP_003106061.1 or PABE171_RS05665) and PABE171_RS09065 and (WP_003094686.1 or PABE171_RS24970) and (PABE171_RS09415 or WP_003113439.1) and PABE171_RS20540 and (WP_003104143.1 or PABE171_RS12825)) | -

Subsystem: Pyrimidine synthesis